Path2Models BMID000000140236: Bisphenol degradation
Organism: Azospira oryzae (strain ATCC BAA-33 / DSM 13638 / PS)
1 reaction and 1 gene.
The model assigns no subsystems; reactions are grouped by the KEGG pathway of their KEGG reaction, so a group may be only a fragment of its pathway. Arrows are two-way because the pipeline did not curate directions.

1. R06891, EC 1.1.1.-
   H(+) + NADH(2-) + 4'-hydroxyacetophenone <=> 4-(1-hydroxyethyl)phenol + NAD(+)  (intracellular)
   Genes: Dsui_2116
   KEGG R06891